One subsystem of Lactobacillus sp. wkB8 (Tjmoutinho/Lactobacillus), a genome-scale metabolic model of Lactobacillus sp. wkB8: 10 reactions and 4 genes.
The model file names no subsystems; reactions are grouped by the subsystem or pathway that their identifiers have in BiGG, VMH, KEGG or MetaCyc, so a group may be only a fragment of its pathway.

1. [Acyl-carrier-protein] acetyltransferase
   CoA + H+ + hexadecanoyl-acp ⇌ Palmitoyl-CoA + ACP  (cytosol)
   Genes: 1545702_._3_._peg_._1417

2. Malonyl-CoA:[acyl-carrier-protein] S-malonyltransferase, EC 2.3.1.39, 2.3.1.85, 2.3.1.86
   H+ + Malonyl-CoA + ACP ⇌ CoA + Malonyl-acyl-carrierprotein-  (cytosol)
   Genes: 1545702_._3_._peg_._1417

3. butyryl-[acyl-carrier protein]:malonyl-[acyl-carrier-protein] C-acyltransferase (decarboxylating), EC 2.3.1.179, 2.3.1.180, 2.3.1.41
   Butyryl-ACP + Malonyl-acyl-carrierprotein- → CO2 + 3-Oxohexanoyl-[acp] + ACP  (cytosol)
   Genes: (1545702_._3_._peg_._1415 or 1545702_._3_._peg_._1614) and 1545702_._3_._peg_._1420

4. acetyl-CoA:[acyl-carrier-protein] S-acetyltransferase, EC 2.3.1.179, 2.3.1.180, 2.3.1.38
   Acetyl-CoA + ACP ⇌ CoA + Acetyl-ACP  (cytosol)
   Genes: (1545702_._3_._peg_._1415 or 1545702_._3_._peg_._1614) and 1545702_._3_._peg_._1420

5. Acyl-[acyl-carrier-protein]:malonyl-[acyl-carrier-protein] C-acyltransferase (decarboxylating), EC 2.3.1.179, 2.3.1.180, 2.3.1.41
   Malonyl-acyl-carrierprotein- + Acetyl-ACP → CO2 + Acetoacetyl-ACP + ACP  (cytosol)
   Genes: (1545702_._3_._peg_._1415 or 1545702_._3_._peg_._1614) and 1545702_._3_._peg_._1420

6. hexanoyl-[acyl-carrier protein]:malonyl-[acyl-carrier-protein] C-acyltransferase (decarboxylating), EC 2.3.1.179, 2.3.1.180, 2.3.1.41
   H+ + Hexanoyl-ACP + Malonyl-acyl-carrierprotein- → CO2 + 3-oxooctanoyl-acp + ACP  (cytosol)
   Genes: (1545702_._3_._peg_._1415 or 1545702_._3_._peg_._1614) and 1545702_._3_._peg_._1420

7. Decanoyl-[acyl-carrier protein]:malonyl-[acyl-carrier-protein] C-acyltransferase (decarboxylating), EC 2.3.1.179, 2.3.1.180, 2.3.1.41
   Decanoyl-ACP + Malonyl-acyl-carrierprotein- → CO2 + 3-oxododecanoyl-acp + ACP  (cytosol)
   Genes: (1545702_._3_._peg_._1415 or 1545702_._3_._peg_._1614) and 1545702_._3_._peg_._1420

8. dodecanoyl-[acyl-carrier-protein]:malonyl-[acyl-carrier-protein] C-acyltransferase (decarboxylating), EC 2.3.1.179, 2.3.1.180, 2.3.1.41
   Dodecanoyl-ACP + Malonyl-acyl-carrierprotein- → CO2 + 3-oxotetradecanoyl-acp + ACP  (cytosol)
   Genes: (1545702_._3_._peg_._1415 or 1545702_._3_._peg_._1614) and 1545702_._3_._peg_._1420

9. Tetradecanoyl-[acyl-carrier protein]:malonyl-[acyl-carrier-protein] C-acyltransferase (decarboxylating), EC 2.3.1.179, 2.3.1.180, 2.3.1.41
   Myristoyl-ACP + Malonyl-acyl-carrierprotein- → CO2 + 3-oxohexadecanoyl-acp + ACP  (cytosol)
   Genes: (1545702_._3_._peg_._1415 or 1545702_._3_._peg_._1614) and 1545702_._3_._peg_._1420

10. Octanoyl-[acyl-carrier protein]:malonyl-[acyl-carrier-protein] C-acyltransferase (decarboxylating), EC 2.3.1.179, 2.3.1.180, 2.3.1.41
   Octanoyl-ACP + Malonyl-acyl-carrierprotein- → CO2 + 3-oxodecanoyl-acp + ACP  (cytosol)
   Genes: (1545702_._3_._peg_._1415 or 1545702_._3_._peg_._1614) and 1545702_._3_._peg_._1420

Genes: 1545702_._3_._peg_._1415, 1545702_._3_._peg_._1614, 1545702_._3_._peg_._1420, 1545702_._3_._peg_._1417

Subsystem: Fatty acid biosynthesis